Cysteine Metabolism in Escherichia coli (genome 562.19202)
Subsystem of BiGGr 562_19202, a genome-scale metabolic model of Escherichia coli (genome 562.19202). It holds 12 reactions and 20 genes.
The model file names no subsystems; reactions are grouped by the subsystem or pathway that their identifiers have in BiGG, VMH, KEGG or MetaCyc, so a group may be only a fragment of its pathway.

1. Sulfate adenyltransferase (SADT2), EC 2.7.7.4
   ATP(4-) + GTP(4-) + H2O + sulfate → 5'-adenylyl sulfate(2-) + GDP(3-) + phosphate + diphosphate(3-)  (cytosol)
   Genes: ABAFGPLL_01030 and ABAFGPLL_01031

2. adenylyl-sulfate kinase (ADSK), EC 2.7.1.25
   5'-adenylyl sulfate(2-) + ATP(4-) → ADP(3-) + hydron + 3'-phosphonato-5'-adenylyl sulfate(4-)  (cytosol)
   Genes: ABAFGPLL_01032

3. sulfite reductase (NADPH2) (SULR), EC 1.8.1.2
   5 hydron + 3 NADPH(4-) + sulfite → 3 H2O + hydrogen sulfide + 3 NADP(3-)  (cytosol)
   Genes: ABAFGPLL_01017 and ABAFGPLL_01018

4. cysteine synthase (CYSS_2), EC 2.5.1.47, 2.5.1.65
   O-acetyl-L-serine + hydrogen sulfide → acetate + L-cysteine zwitterion + hydron  (cytosol)
   Genes: ABAFGPLL_01338 or ABAFGPLL_01344

5. Cysteine Desulfhydrase (CYSDS), EC 4.4.1.1, 4.4.1.28, 4.4.1.8
   L-cysteine zwitterion + H2O → hydrogen sulfide + ammonium + pyruvate  (cytosol)
   Genes: ABAFGPLL_00744 or ABAFGPLL_00038

6. cysteine transaminase irreversible (CYSTA), EC 2.6.1.1, 2.6.1.3
   2-oxoglutarate(2-) + L-cysteine zwitterion → L-glutamate(1-) + 3-mercaptopyruvate  (cytosol)
   Genes: ABAFGPLL_02932

7. 3-mercaptopyruvate sulfurtransferase (MCPST), EC 2.8.1.2
   hydrogen cyanide + 3-mercaptopyruvate → hydron + pyruvate + thiocyanate  (cytosol)
   Genes: ABAFGPLL_01238

8. L-cysteine sulfinic acid desulfurase (CYSSADS), EC 4.1.1.12, 4.4.1.1
   3-sulfinato-L-alaninate(2-) + 2 hydron → L-alanine + sulfur dioxide  (cytosol)
   Genes: ABAFGPLL_00968 or ABAFGPLL_02084

9. serine O-acetyltransferase (SERAT), EC 2.3.1.30
   acetyl-CoA(4-) + L-serine ⇌ O-acetyl-L-serine + coenzyme A(4-)  (cytosol)
   Genes: ABAFGPLL_00137

10. 3',5'-bisphosphate nucleotidase (BPNT), EC 3.1.3.7, 3.1.3.97
   H2O + adenosine 3',5'-bismonophosphate(4-) → adenosine 5'-monophosphate(2-) + phosphate  (cytosol)
   Genes: ABAFGPLL_04041

11. alanyl aminopeptidase (cys-gly) (AMPTASECG), EC 3.4.11.1, 3.4.11.2, 3.4.11.23
   L-cysteinylglycine zwitterion + H2O → L-cysteine zwitterion + glycine  (cytosol)
   Genes: ABAFGPLL_02928 or ABAFGPLL_04001 or ABAFGPLL_01236 or ABAFGPLL_03582

12. D-cysteine desulfhydrase (CYSDDS), EC 4.4.1.15
   D-cysteine zwitterion + H2O → hydrogen sulfide + ammonium + pyruvate  (cytosol)
   Genes: ABAFGPLL_01789

Genes: ABAFGPLL_00744, ABAFGPLL_00038, ABAFGPLL_01030, ABAFGPLL_01031, ABAFGPLL_00137, ABAFGPLL_01338, ABAFGPLL_01344, ABAFGPLL_04041, ABAFGPLL_01017, ABAFGPLL_01018, ABAFGPLL_01032, ABAFGPLL_01238, ABAFGPLL_02928, ABAFGPLL_04001, ABAFGPLL_01236, ABAFGPLL_03582, ABAFGPLL_00968, ABAFGPLL_02084, ABAFGPLL_01789, ABAFGPLL_02932